Glycine and Serine Metabolism in an organism or community that the file does not name
Subsystem of SRR9274744.asm1 (Gibbons-Lab/2021_microbiome_course_data), a genome-scale metabolic model of an organism or community that the file does not name. It holds 13 reactions and 17 genes.
The model file names no subsystems; reactions are grouped by the subsystem or pathway that their identifiers have in BiGG, VMH, KEGG or MetaCyc, so a group may be only a fragment of its pathway.

- (S)-2-Hydroxyglutarate + NAD+ <=> 2-Oxoglutarate + H+ + NADH in the cytosol. (S)-alpha-hydroxyglutarate dehydrogenase (EC 1.1.1.272, 1.1.1.399), encoded by k141_78_69. MetaNetX MNXR95630.
- NADP+ + D-Serine <=> 2-Aminomalonate semialdehyde + H+ + NADPH in the cytosol. D-serine dehydrogenase, encoded by k141_22_7. Rhea 30107, 30108; MetaNetX MNXR97797.
- NADP+ + L-Serine <=> 2-Aminomalonate semialdehyde + H+ + NADPH in the cytosol. L-serine dehydrogenase (EC 1.1.1.276), encoded by k141_22_7. Rhea 21596, 21597; KEGG R06126; MetaNetX MNXR101242.
- ATP + (R)-Glycerate => D-Glycerate 2-phosphate + ADP + H+ in the cytosol. Glycerate kinase (EC 2.7.1.165, 2.7.1.31), encoded by k141_32_65. Rhea 27377, 27378; KEGG R08572; MetaNetX MNXR100329.
- L-Aspartate 4-semialdehyde + H+ + NADH => L-Homoserine + NAD+ in the cytosol. Homoserine dehydrogenase  NADH   irreversible (EC 1.1.1.3), encoded by k141_63_5. Rhea 15757, 15758; KEGG R01773; MetaNetX MNXR100735.
- 3-Phospho-D-glycerate + NAD+ => 3-Phosphohydroxypyruvate + H+ + NADH in the cytosol. Phosphoglycerate dehydrogenase (EC 1.1.1.95), encoded by k141_146_34 or k141_22_20 or k141_29_11 or k141_78_69. Rhea 12641, 12642; KEGG R01513; MetaNetX MNXR102527.
- 3-Phosphohydroxypyruvate + L-Glutamate => 2-Oxoglutarate + O-Phospho-L-serine in the cytosol. Phosphoserine transaminase (EC 2.6.1.52), encoded by k141_140_37 or k141_29_12. Rhea 14329, 14330; KEGG R04173; MetaNetX MNXR103225.
- H2O + O-Phospho-L-serine => Phosphate + L-Serine in the cytosol. Phosphoserine phosphatase (L-serine) (EC 3.1.3.3), encoded by k141_31_16. Rhea 21208, 21209; KEGG R00582; MetaNetX MNXR103260.
- L-Serine + 5,6,7,8-Tetrahydrofolate <=> Glycine + H2O + 5,10-Methylenetetrahydrofolate in the cytosol. Glycine hydroxymethyltransferase, reversible (EC 2.1.2.1), encoded by k141_61_36. Rhea 15481, 15482; KEGG R00945; MetaNetX MNXR100142.
- Acetyl-CoA + Glycine <=> L-2-Amino-3-oxobutanoate + CoA in the cytosol. Glycine C-acetyltransferase (EC 2.3.1.29, 2.3.1.37), encoded by k141_94_42. Rhea 20736, 20737; KEGG R00371; MetaNetX MNXR100313.
- L-Serine => Ammonium + Pyruvate in the cytosol. L-serine deaminase (EC 4.3.1.15, 4.3.1.17, 4.3.1.19), encoded by k141_131_60 or k141_78_52. Rhea 19169, 19170; KEGG R00220, R00223; MetaNetX MNXR104339.
- D-Serine => Ammonium + Pyruvate in the cytosol. D-serine deaminase (EC 4.3.1.18), encoded by k141_131_60. Rhea 13977, 13978; KEGG R00221; MetaNetX MNXR104338.
- NAD+ + L-Threonine => L-2-Amino-3-oxobutanoate + H+ + NADH in the cytosol. L-threonine dehydrogenase (EC 1.1.1.103), encoded by k141_148_25 or k141_16_13 or k141_94_41. Rhea 13161, 13162; KEGG R01465; MetaNetX MNXR103402.